ModelinRefCondition_dtmp (SystemsBioinformatics/cbmpy): Methionine Metabolism
Organism: an organism or community that the file does not name
5 reactions.
The model file names no subsystems; reactions are grouped by the subsystem or pathway that their identifiers have in BiGG, VMH, KEGG or MetaCyc, so a group may be only a fragment of its pathway.

- Acetyl-CoA + L-Homoserine → CoA + O Acetyl L homoserine in the cytosol. homoserine O-trans-acetylase (EC 2.3.1.31), no gene assigned.
- H2O + S-Adenosyl-L-homocysteine → Adenosine + L-Homocysteine in the cytosol. adenosylhomocysteinase (EC 3.3.1.1), no gene assigned.
- L-Homocysteine + 5-Methyltetrahydrofolate → H+ + 5,6,7,8-Tetrahydrofolate + L-Methionine in the cytosol. methionine synthase irreversible (EC 2.1.1.13), no gene assigned.
- ATP + H2O + L-Methionine → Diphosphate + Phosphate + S-Adenosyl-L-methionine in the cytosol. methionine adenosyltransferase (EC 2.5.1.6), no gene assigned.
- H2O + L-Cystathionine → Pyruvate + L-Homocysteine + Ammonium in the cytosol. cystathionine b-lyase (EC 4.4.1.8), no gene assigned.